SRR9205688.asm1 (Gibbons-Lab/2021_microbiome_course_data): Methionine Metabolism
Organism: an organism or community that the file does not name
23 reactions and 12 genes.
The model file names no subsystems; reactions are grouped by the subsystem or pathway that their identifiers have in BiGG, VMH, KEGG or MetaCyc, so a group may be only a fragment of its pathway.

reaction | equation | compartment | EC | gene rule | PMID
Homoserine O trans acetylase | Acetyl-CoA + L-Homoserine -> O Acetyl L homoserine + CoA | cytosol | 2.3.1.31 | k141_24_125 or k141_24_126 | -
O acetylhomoserine  thiol  lyase | O Acetyl L homoserine + Methanethiol -> Acetate + H+ + L-Methionine | cytosol | 2.5.1.49 | k141_24_125 or (k141_24_125 and k141_37_103) | -
HCYSS2 | Acetate + H+ + L-Homocysteine + Sulfite + Oxidized thioredoxin -> O Acetyl L homoserine + Reduced thioredoxin + Thiosulfate | cytosol | - | k141_24_125 | -
O acetylhomoserine  thiol  lyase | O Acetyl L homoserine + Hydrogen sulfide -> Acetate + H+ + L-Homocysteine | cytosol | 2.5.1.49 | k141_24_125 | -
Metb1 (rev) | O Acetyl L homoserine + L-Cysteine <-> Acetate + L-Cystathionine + H+ | cytosol | 2.5.1.48 | k141_24_125 | -
Cystathionine g lyase | L-Cystathionine + H2O -> 2-Oxobutanoate + L-Cysteine + Ammonium | cytosol | 4.4.1.1 | k141_24_125 | -
O-succinylhomoserine lyase (L-cysteine) | L-Cysteine + O-Succinyl-L-homoserine -> L-Cystathionine + H+ + Succinate | cytosol | 2.5.1.48 | k141_24_125 | -
Cystathionine b-lyase | L-Cystathionine + H2O -> L-Homocysteine + Ammonium + Pyruvate | cytosol | 4.4.1.8 | k141_24_125 or k141_59_24 | -
Adenosylhomocysteinase | S-Adenosyl-L-homocysteine + H2O <-> Adenosine + L-Homocysteine | cytosol | 3.3.1.1 | k141_12_76 | -
Cystathionine beta synthase | L-Homocysteine + L-Serine -> L-Cystathionine + H2O | cytosol | 4.2.1.22 | k141_37_103 | -
Homocysteine S-methyltransferase | S-Adenosyl-L-methionine + L-Homocysteine -> S-Adenosyl-L-homocysteine + H+ + L-Methionine | cytosol | 2.1.1.10 | k141_58_83 or k141_70_46 | -
Cytosine 5 methyltransferase | S-Adenosyl-L-methionine + Cytosine <-> 5-Methylcytosine + S-Adenosyl-L-homocysteine + H+ | cytosol | 2.1.1.37 | k141_24_96 | -
Methionine adenosyltransferase | ATP + H2O + L-Methionine -> S-Adenosyl-L-methionine + Phosphate + Diphosphate | cytosol | 2.5.1.6 | k141_65_30 | -
Methionine g lyase | H2O + L-Methionine -> 2-Oxobutanoate + Methanethiol + Ammonium | cytosol | 4.4.1.11 | k141_24_125 | -
Methionine oxidation (spontaneous) | Hydrogen peroxide + L-Methionine -> H2O + L-Methionine Sulfoxide | cytosol | - | none (spontaneous) | -
L-methionine-S-oxide reductase | L-Methionine Sulfoxide + Reduced thioredoxin -> H2O + L-Methionine + Oxidized thioredoxin | cytosol | 1.8.4.13, 1.8.4.14 | k141_24_36 or k141_59_17 or (k141_24_36 and k141_59_17) | -
Methionine oxidation 2 (spontaneous) | Hydrogen peroxide + L-Methionine -> H2O + L-methionine-R-sulfoxide | cytosol | - | none (spontaneous) | -
L-methionine-R-sulfoxide reductase | L-methionine-R-sulfoxide + Reduced thioredoxin -> H2O + L-Methionine + Oxidized thioredoxin | cytosol | 1.8.4.14 | k141_24_36 or k141_59_17 or (k141_24_36 and k141_59_17) | -
MS_1 | L-Homocysteine + 5 Methyltetrahydropteroyltri L glutamate C25H36N8O12 <-> Tetrahydropteroyltri L glutamate C24H34N8O12 + L-Methionine | cytosol | - | k141_59_58 | -
Methionine synthase | 5-Methyltetrahydrofolate + L-Homocysteine -> H+ + L-Methionine + 5,6,7,8-Tetrahydrofolate | cytosol | 2.1.1.13 | k141_70_46 | -
O succinylhomoserine lyase  H2S | Hydrogen sulfide + O-Succinyl-L-homoserine <-> L-Homocysteine + Succinate + H+ | cytosol | 2.5.1.-, 2.5.1.48 | k141_24_125 | -
O-succinylhomoserine lyase (H2S) | Hydrogen sulfide + O-Succinyl-L-homoserine <-> H+ + L-Homocysteine + Succinate | cytosol | 2.5.1.-, 2.5.1.48 | k141_24_125 | -
O succinylhomoserine lyase  elimination   reversible | H2O + O-Succinyl-L-homoserine -> 2-Oxobutanoate + H+ + Ammonium + Succinate | cytosol | 2.5.1.48, 4.2.99.9 | k141_24_125 | -

Genes: k141_12_76, k141_24_125, k141_37_103, k141_59_24, k141_24_96, k141_58_83, k141_70_46, k141_24_126, k141_65_30, k141_24_36, k141_59_17, k141_59_58